One subsystem of blankName (saracardoso/Metabolic_Models), a genome-scale metabolic model of Homo sapiens: 17 reactions and 33 genes.

- formylglutathione + H+ + NADH <-> hydroxymethylglutathione + NAD+ in the cytosol. MAR03933 (EC 1.1.1.284), encoded by ADH5. PMID 18288723.
- formylglutathione + H2O -> formate + GSH + H+ in the cytosol. MAR03937 (EC 3.1.2.12), encoded by ESD. PMID 18288723.
- 2 GSH + H2O2 -> GSSG + 2 H2O in the cytosol. MAR04116 (EC 1.11.1.9, 1.11.1.15), encoded by GPX7 or PRDX1 or PRDX6 or PRDX5 or GPX8 or PRDX3 or GPX4 or PRDX2 or GPX2 or GPX6 or GPX3 or GPX5 or GPX1. PMID 12427732, 2229017, 25178, 28781, 4209402, 6882790, 7437054. Closed in the default model.
- GSSG + H+ + NADH -> 2 GSH + NAD+ in the cytosol. MAR03868 (EC 1.8.1.7), encoded by GSR. PMID 10781871, 12821209, 237878, 31912, 4380255, 8981046, 9621574.
- GSH + H2O -> cys-gly + glutamate in the cytosol. MAR04175 (EC 2.3.2.2, 3.4.11.4), encoded by GGT5 or GGT1 or GGTLC2 or GGT7 or GGT2P or GGT6 or GGTLC3. PMID 1968061, 3511062. Closed in the default model.
- cys-gly + H2O -> cysteine + glycine in the cytosol. MAR04328 (EC 3.4.11.1, 3.4.11.2), encoded by LAP3 or NPEPPS or ANPEP. PMID 16189153, 9751082. Closed in the default model.
- ATP + cysteine + glutamate -> ADP + gamma-glutamyl-cysteine + H+ + Pi in the cytosol. MAR04324 (EC 6.3.2.2), encoded by GCLC and GCLM. PMID 10218110, 10978506.
- ATP + gamma-glutamyl-cysteine + glycine -> ADP + GSH + H+ + Pi in the cytosol. MAR04326 (EC 6.3.2.3), encoded by GSS. PMID 10978506, 11080313, 2888673.
- alanine [cytosol] + GSH [cytosol] -> (5-L-glutamyl)-L-amino acid [extracellular] + cys-gly [extracellular]. MAR08769 (EC 2.3.2.2), encoded by GGT5 or GGT1 or GGTLC2 or GGT7 or GGT2P or GGTLC1 or GGT6. Closed in the default model.
- (5-L-glutamyl)-L-amino acid [extracellular] -> 5-oxoproline [cytosol] + alanine [cytosol]. MAR08770 (EC 2.3.2.4), encoded by GGCT or GGACT.
- 5-oxoproline + ATP + 2 H2O -> ADP + glutamate + H+ + Pi in the cytosol. MAR03889 (EC 3.5.2.9), encoded by OPLAH. PMID 10078874, 9516961.
- cys-gly + H2O -> cysteine + glycine in the extracellular. MAR04329 (EC 3.4.11.1, 3.4.11.2), encoded by LAP3 or NPEPPS or ANPEP. PMID 16189153, 9751082. Closed in the default model.
- gamma-glutamyl-cysteine -> 5-oxoproline + cysteine in the cytosol. MAR04708 (EC 2.3.2.4), encoded by GGCT or GGACT. PMID 6137189.
- 2 GSH + H2O2 -> GSSG + 2 H2O in the extracellular. MAR04120 (EC 1.11.1.9, 1.11.1.15), encoded by GPX7 or PRDX1 or PRDX6 or PRDX5 or GPX8 or PRDX3 or GPX4 or PRDX2 or GPX2 or GPX6 or GPX3 or GPX5 or GPX1. PMID 12427732, 2229017, 25178, 28781, 4209402, 6882790, 7437054.
- GSH + H2O -> cys-gly + glutamate in the extracellular. MAR04176 (EC 2.3.2.2, 3.4.11.4), encoded by GGT5 or GGT1 or GGTLC2 or GGT7 or GGT2P or GGT6 or GGTLC3. PMID 1968061, 3511062.
- GSSG + H+ + NADH -> 2 GSH + NAD+ in the mitochondria. MAR03869 (EC 1.8.1.7), encoded by GSR. PMID 10781871, 12821209, 237878, 31912, 4380255, 8981046, 9621574.
- 2 GSH + H2O2 -> GSSG + 2 H2O in the mitochondria. MAR04121 (EC 1.11.1.9, 1.11.1.15), encoded by GPX7 or PRDX1 or PRDX6 or PRDX5 or GPX8 or PRDX3 or GPX4 or PRDX2 or GPX2 or GPX6 or GPX3 or GPX5 or GPX1. PMID 12427732, 2229017, 25178, 28781, 4209402, 6882790, 7437054. Closed in the default model.

Subsystem: Glutathione metabolism